One subsystem of AGORA2 Helicobacter pylori N6, a genome-scale metabolic model of Helicobacter pylori N6, version 2.01: 6 reactions and 8 genes.
Reactions are grouped by the subsystem they have in other AGORA2 strains.

reaction | equation | compartment | EC | gene rule | PMID
Acetate Coenzyme A Ligase (ADP-Forming) | ATP + CoA + Propionate -> ADP + phosphate + Propanoyl-CoA | cytoplasm | 6.2.1.13 | unknown gene and (WP_001175482.1 or HPN6_RS00335) | -
S 2 Methyl 3 oxopropanoyl CoA pyruvate carboxyltransferase | (S)-methylmalonyl-CoA(5-) + Pyruvate <-> Oxaloacetate + Propanoyl-CoA | cytoplasm | - | WP_001124609.1 or HPN6_RS00140 | -
Malonyl CoA pyruvate carboxytransferase | Malonyl-CoA + Pyruvate <-> Acetyl-CoA + Oxaloacetate | cytoplasm | - | HPN6_RS00140 or WP_001124609.1 | -
ATP:branched-chain-fatty-acid 1-phosphotransferase | ATP + H+ + Isobutyrate, 2-Methylpropanoate <-> 2-Methylpropanoyl phosphate + ADP | cytoplasm | - | WP_000909721.1 | -
(S)-Methylmalonyl-CoA hydrolase | H2O + (S)-methylmalonyl-CoA(5-) <-> Methylmalonate + CoA + H+ | cytoplasm | - | HPN6_RS03635 | -
3-Oxopropanoate:NADP+ oxidoreductase (decarboxylating, CoA-acetylating) | CoA + 3-oxopropanoate + NADP+ <-> H+ + Malonyl-CoA + NADPH | cytoplasm | - | HPN6_RS03165 or WP_000860932.1 | -

Subsystem: Propanoate metabolism